One subsystem of 1262869.0 (lanl/friendlyNets), a genome-scale metabolic model of Dialister sp. CAG:357: 16 reactions and 16 genes.
The model file names no subsystems; reactions are grouped by the subsystem or pathway that their identifiers have in BiGG, VMH, KEGG or MetaCyc, so a group may be only a fragment of its pathway.

1. O-acetyl-L-homoserine acetate-lyase (L-homocysteine forming)
   H2S2O3 + O-Acetyl-L-homoserine + trdrd => Sulfite + Acetate + H+ + Homocysteine + trdox  (cytosol)
   Genes: CDD78457.1

2. O-Acetyl-L-homoserine succinate-lyase (adding cysteine), EC 2.5.1.48
   L-Cysteine + O-Acetyl-L-homoserine <=> Acetate + H+ + Cystathionine  (cytosol)
   Genes: CDD79870.1

3. RXN-721
   L-Cysteine + O-Acetyl-L-homoserine <=> (2R)-2-azaniumyl-4-{[(2R)-2-azaniumyl-2-carboxylatoethyl]sulfanyl}butanoate + Acetate + H+  (cytosol)
   Genes: CDD79870.1

4. O-Succinyl-L-homoserine succinate-lyase (adding cysteine), EC 2.5.1.48, 4.2.99.9
   L-Cysteine + O-Succinyl-L-homoserine <=> Succinate + H+ + (2R)-2-azaniumyl-4-{[(2R)-2-azaniumyl-2-carboxylatoethyl]sulfanyl}butanoate  (cytosol)
   Genes: CDD78457.1 or CDD79870.1

5. 5-Methyltetrahydrofolate:L-homocysteine S-methyltransferase, EC 2.1.1.13
   Homocysteine + 5-Methyltetrahydrofolate <=> L-Methionine + Tetrahydrofolate  (cytosol)
   Genes: CDD80790.1 or CDD80791.1

6. ATP:L-methionine S-adenosyltransferase, EC 2.5.1.6
   H2O + ATP + L-Methionine => Phosphate + PPi + S-Adenosyl-L-methionine + H+  (cytosol)
   Genes: CDD81371.1

7. S-adenosyl-L-methionine carboxy-lyase [(5-deoxy-5-adenosyl)(3-aminopropyl)methylsulfonium-forming], EC 4.1.1.50
   S-Adenosyl-L-methionine + H+ => CO2 + S-Adenosylmethioninamine  (cytosol)
   Genes: CDD80940.1

8. S-Adenosylmethioninamine:putrescine 3-aminopropyltransferase, EC 2.5.1.16
   S-Adenosylmethioninamine + Putrescine => H+ + 5-Methylthioadenosine + Spermidine  (cytosol)
   Genes: CDD78498.1

9. S-methyl-5'-thioadenosine:phosphate S-methyl-5-thio-alpha-D-ribosyl-transferase, EC 2.4.2.28
   5-Methylthioadenosine + Phosphate <=> Adenine + methylthioribose-1-phosphate  (cytosol)
   Genes: CDD81382.1

10. 5-Methylthio-5-deoxy-D-ribose-1-phosphate ketol-isomerase, EC 5.3.1.23
   methylthioribose-1-phosphate <=> methylthioribulose-1-phosphate  (cytosol)
   Genes: CDD81383.1

11. S-Adenosyl-L-homocysteine hydrolase, EC 3.3.1.1
   H2O + S-Adenosyl-homocysteine <=> Homocysteine + Adenosine  (cytosol)
   Genes: CDD81384.1

12. L-Cysteine:2-oxoglutarate aminotransferase, EC 2.6.1.1, 2.6.1.3
   2-Oxoglutarate + L-Cysteine <=> Mercaptopyruvate + L-Glutamate  (cytosol)
   Genes: CDD78900.1 or CDD81097.1 or CDD80523.1 or CDD80953.1 or CDD81181.1

13. O-acetyl-L-homoserine:hydrogen sulfide S-(3-amino-3-carboxypropyl)transferase, EC 2.5.1.49, 4.2.99.10
   H2S + O-Acetyl-L-homoserine => Acetate + Homocysteine  (cytosol)
   Genes: CDD78457.1

14. Succinyl-CoA:L-homoserine O-succinyltransferase, EC 2.3.1.46
   Succinyl-CoA + L-Homoserine => CoA + O-Succinyl-L-homoserine  (cytosol)
   Genes: CDD81400.1

15. O4-succinyl-L-homoserine:hydrogen sulfide S-(3-amino-3-carboxypropyl)transferase, EC 2.5.1.-, 2.5.1.48
   H2S + O-Succinyl-L-homoserine => Homocysteine + Succinate  (cytosol)
   Genes: CDD78457.1 or CDD79870.1

16. O-Succinyl-L-homoserine succinate-lyase (deaminating; 2-oxobutanoate-forming), EC 2.5.1.48, 4.3.1.-
   H2O + O-Succinyl-L-homoserine => 2-Oxobutyrate + NH3 + Succinate + H+  (cytosol)
   Genes: CDD79870.1

Subsystem: Cysteine and methionine metabolism